AGORA2 Enterococcus faecalis B1696: Purine synthesis
Organism: Enterococcus faecalis B1696
11 reactions and 12 genes.

reaction | equation | compartment | EC | gene rule | PMID
adenylsuccinate lyase | N6-(1,2-Dicarboxyethyl)-AMP <-> AMP + Fumarate | cytosol | 4.3.2.2 | S9G_RS15010 | -
adenylosuccinate lyase | (S)-2-[5-Amino-1-(5-phospho-D-ribosyl)imidazole-4-carboxamido]succinate <-> 5-Amino-1-(5-Phospho-D-ribosyl)imidazole-4-carboxamide + Fumarate | cytosol | 4.3.2.2 | S9G_RS15010 | -
Phosphoribosylaminoimidazolecarboxamide Formyltransferase | 10-Formyltetrahydrofolate + 5-Amino-1-(5-Phospho-D-ribosyl)imidazole-4-carboxamide <-> 5-Formamido-1-(5-phospho-D-ribosyl)imidazole-4-carboxamide + 5,6,7,8-Tetrahydrofolate | cytosol | 2.1.2.3 | 1157349.3.1699_12.peg | -
IMP Cyclohydrolase | H2O + IMP <-> 5-Formamido-1-(5-phospho-D-ribosyl)imidazole-4-carboxamide | cytosol | 2.1.2.3, 3.5.4.10 | 1157349.3.1699_12.peg | -
Glutamine Phosphoribosyldiphosphate Amidotransferase | L-glutamine + H2O + 5-Phospho-alpha-D-ribose 1-diphosphate -> L-glutamate + Diphosphate + 5-Phospho-beta-D-ribosylamine | cytosol | 2.4.2.14 | 1157349.3.1702.peg | -
phosphoribosylglycinamide synthetase | ATP + Glycine + 5-Phospho-beta-D-ribosylamine -> ADP + N1-(5-Phospho-D-ribosyl)glycinamide + H+ + phosphate | cytosol | 6.3.4.13 | 1157349.3.1698.peg | -
phosphoribosylglycinamide formyltransferase, irreversible | 10-Formyltetrahydrofolate + N1-(5-Phospho-D-ribosyl)glycinamide -> N2-Formyl-N1-(5-phospho-D-ribosyl)glycinamide + H+ + 5,6,7,8-Tetrahydrofolate | cytosol | 2.1.2.2 | 1157349.3.1700_3.peg | -
Phosphoribosylformylglycinamidine Synthase | ATP + N2-Formyl-N1-(5-phospho-D-ribosyl)glycinamide + L-glutamine + H2O -> ADP + 2-(Formamido)-N1-(5-phospho-D-ribosyl)acetamidine + L-glutamate + H+ + phosphate | cytosol | 6.3.5.3 | 1157349.3.1703_5.peg or 1157349.3.1704_6.peg or 1157349.3.1705_7.peg | -
phosphoribosylaminoimidazole synthase | ATP + 2-(Formamido)-N1-(5-phospho-D-ribosyl)acetamidine -> ADP + 5-amino-1-(5-phospho-D-ribosyl)imidazole + 2 H+ + phosphate | cytosol | 6.3.3.1 | 1157349.3.1701_8.peg | -
Phosphoribosylaminoimidazole carboxylase | 5-amino-1-(5-phospho-D-ribosyl)imidazole + ATP + Bicarbonate -> 5-amino-1-(5-phospho-D-ribosyl)imidazole-4-carboxylate + ADP + H+ + phosphate | cytosol | 4.1.1.21 | 1157349.3.1707_15.peg or 1157349.3.2135_15.peg | -
phosphoribosylaminoimidazolesuccinocarboxamide synthase | 5-amino-1-(5-phospho-D-ribosyl)imidazole-4-carboxylate + L-aspartate + ATP -> (S)-2-[5-Amino-1-(5-phospho-D-ribosyl)imidazole-4-carboxamido]succinate + ADP + H+ + phosphate | cytosol | 6.3.2.6 | 1157349.3.1706_10.peg | -